Starch and sucrose metabolism in Anaerolinea thermolimosa
Subsystem of 229919.9 (emmamglass/ProbioticsAndWomensHealth), a genome-scale metabolic model of Anaerolinea thermolimosa. It holds 12 reactions and 32 genes.
The model file names no subsystems; reactions are grouped by the subsystem or pathway that their identifiers have in BiGG, VMH, KEGG or MetaCyc, so a group may be only a fragment of its pathway.
The model names genes by KEGG entries, such as atm:ANT_28990. These are probably homologs, not this organism's own genes.

- Glucose-1-phosphate + ATP => ADPglucose + PPi in the cytosol. Adenosine Diphosphate Glucose Pyrophosphorylase (EC 2.7.7.27), encoded by atm:ANT_28990.
- Maltose + H2O <=> 2 ALPHA-D-GLUCOSE in the cytosol. maltose glucohydrolase (EC 3.2.1.20), encoded by atm:ANT_28210 or atm:ANT_16220 or gei:GEI7407_0565 or saca:FFV09_16835.
- H2O + Sucrose <=> ALPHA-D-GLUCOSE + FRUCTOSE in the cytosol. R06088 (EC 3.2.1.20, 3.2.1.26, 3.2.1.48), encoded by atm:ANT_28210 or atm:ANT_16220 or gar:AOZ07_11835 or kpj:N559_3834 or gei:GEI7407_0565 or saca:FFV09_16835.
- FRUCTOSE + ATP <=> ADP + H+ + 6-O-phosphonato-beta-D-fructofuranose in the cytosol. Hexokinase (EC 2.7.1.1, 2.7.1.4), encoded by atm:ANT_18050 or hpk:Hprae_0493.
- Amylose + Glucose-1-phosphate <=> Starch + Phosphate in the cytosol. 1,4-alpha-D-Glucan:orthophosphate alpha-D-glucosyltransferase (EC 2.4.1.1), encoded by atm:ANT_21030 or atm:ANT_05040.
- D-Glucoside + H2O <=> D-Glucose + ROH in the cytosol. D-Glucoside glucohydrolase (EC 3.2.1.21), encoded by noa:BKM31_32915 or pfla:Pflav_048140 or rrs:RoseRS_3614 or atm:ANT_17560 or atm:ANT_05370 or atm:ANT_24960 or now:GBF35_11770 or atm:ANT_11140 or ote:Oter_2190 or atm:ANT_18720 or actw:F7P10_14510 or cau:Caur_3869.
- CELB + H2O <=> 2 beta-D-Glucose in the cytosol. Cellobiose Glucohydrolase (EC 3.2.1.21), encoded by noa:BKM31_32915 or pfla:Pflav_048140 or rrs:RoseRS_3614 or atm:ANT_17560 or atm:ANT_05370 or atm:ANT_24960 or now:GBF35_11770 or atm:ANT_11140 or ote:Oter_2190 or atm:ANT_18720 or actw:F7P10_14510 or cau:Caur_3869.
- Glucose-1-phosphate + beta-D-Glucose => beta-Cellobiose + Phosphate in the cytosol. Cellobiose:Phosphate Alpha-D-Glucosyltransferase (EC 2.4.1.20), encoded by atm:ANT_28640.
- Maltose <=> TRHL in the cytosol. Maltose alpha-D-glucosylmutase (EC 5.4.99.16), encoded by atm:ANT_28930.
- UDPglucuronate <=> UDPgalacturonate in the cytosol. UDP glucuronic epimerase (EC 5.1.3.6), encoded by deo:CAY53_10930 or abat:CFX1CAM_0215.
- beta-D-Glucose 1-phosphate <=> beta-D-Glucose 6-phosphate in the cytosol. beta-D-Glucose 1-phosphate 1,6-phosphomutase (EC 5.4.2.6), encoded by lfa:LFA_2927 or bbau:AEM51_14045 or mrm:A7982_12779 or cbei:LF65_01915 or atm:ANT_24950.
- 6-Phosphosucrose + H2O <=> D-glucose-6-phosphate + D-Fructose in the cytosol. Beta-Fructofuranosidase (EC 3.2.1.26), encoded by gar:AOZ07_11835 or kpj:N559_3834.

Genes: atm:ANT_18050, hpk:Hprae_0493, atm:ANT_28990, atm:ANT_28210, atm:ANT_16220, gei:GEI7407_0565, saca:FFV09_16835, gar:AOZ07_11835, kpj:N559_3834, atm:ANT_21030, atm:ANT_05040, noa:BKM31_32915, pfla:Pflav_048140, rrs:RoseRS_3614, atm:ANT_17560, atm:ANT_05370, atm:ANT_24960, now:GBF35_11770, atm:ANT_11140, ote:Oter_2190, atm:ANT_18720, actw:F7P10_14510, cau:Caur_3869, atm:ANT_28640, atm:ANT_28930, deo:CAY53_10930, abat:CFX1CAM_0215, lfa:LFA_2927, bbau:AEM51_14045, mrm:A7982_12779, cbei:LF65_01915, atm:ANT_24950